A KEGG organism pathway
Organism: Variovorax sp. 38R (Prokaryotes > Bacteria > Betaproteobacteria > Variovorax)
Genes are placed on KEGG's reference pathway by orthology. The organism may not use every step.
Only part of this genome's gene assignments is listed here.

Genes:
* ptsP (IG196_28070): phosphoenolpyruvate-protein phosphotransferase (PTS system enzyme I) [K08483; EC 2.7.3.9]

The pathway described above: Phosphotransferase system (PTS) - Variovorax sp. 38R
KEGG pathway vav02060
Class: Environmental Information Processing > Membrane transport

The phosphoenolpyruvate (PEP)-dependent phosphotransferase system (PTS) is a major mechanism used by bacteria for uptake of carbohydrates, particularly hexoses, hexitols, and disaccharides, where the source of energy is from PEP. The PTS consists of two general components, enzyme I (EI) and histidine phosphocarrier protein (HPr), and of membrane-bound sugar specific permeases (enzymes II). Each enzyme II (EII) complex consists of one or two hydrophobic integral membrane domains (domains C and D) and two hydrophilic domains (domains A and B). EII complexes may exist as distinct proteins or as a single multidomain protein. The PTS catalyzes the uptake of carbohydrates and their conversion into their respective phosphoesters during transport. There are four successive phosphoryl transfers in the PTS. Initial autophosphorylation of EI, using PEP as a substrate, is followed by transfer of the phosphoryl group from EI to HPr. EIIA catalyzes the self-phosphoryl transfer from HPr after which the phosphoryl group is transferred to histidine or cysteine residues of EIIB. The sugar is transported through the membrane-bound EIIC and is phosphorylated by the appropriate sugar-specific EIIB.
